. (ModelSEED/MicrobiomeNotebooks): Taurine and hypotaurine metabolism
Organism: Coprococcus comes ATCC 27758
3 reactions and 2 genes.
The model file names no subsystems; reactions are grouped by the subsystem or pathway that their identifiers have in BiGG, VMH, KEGG or MetaCyc, so a group may be only a fragment of its pathway.

1. ATP:acetate phosphotransferase, EC 2.7.2.1, 2.7.2.15
   ATP + Acetate <-> ADP + Acetylphosphate  (cytosol)
   Genes: GDGJDA_06940

2. acetyl-CoA:phosphate acetyltransferase, EC 2.3.1.8
   Phosphate + Acetyl-CoA <-> CoA + Acetylphosphate  (cytosol)
   Genes: GDGJDA_11915

3. acetyl-phosphate:sulfite S-acetyltransferase (acyl-phosphate hydrolysing, 2-oxoethyl-forming), EC 2.3.3.15
   Sulfite + Acetylphosphate -> Phosphate + Sulfoacetaldehyde  (cytosol)